Path2Models BMID000000141223: Novobiocin biosynthesis
Organism: Xenorhabdus nematophila (strain ATCC 19061 / DSM 3370 / LMG 1036 / NCIB 9965 / AN6)
2 reactions and 7 genes.
The model assigns no subsystems; reactions are grouped by the KEGG pathway of their KEGG reaction, so a group may be only a fragment of its pathway. Arrows are two-way because the pipeline did not curate directions.

reaction | equation | compartment | EC | gene rule | PMID
MNXR32524_i: L-tyrosine:2-oxoglutarate aminotransferase | 2-oxoglutarate + L-tyrosine zwitterion <=> 3-(4-hydroxyphenyl)pyruvate + L-glutamate | intracellular | 2.6.1.1, 2.6.1.5, 2.6.1.57, 2.6.1.9 | XNC1_RS06800 [XNC1_1585] or XNC1_RS09085 [XNC1_2154] or XNC1_RS05575 [XNC1_1308] or hisC [XNC1_1518] or XNC1_RS16525 [XNC1_3918] | -
MNXR4402_i: Prephenate:NAD+ oxidoreductase(decarboxylating) | prephenate + NAD(+) <=> NADH(2-) + CO(2) + 3-(4-hydroxyphenyl)pyruvate | intracellular | 1.3.1.12, 1.3.1.43, 1.3.1.52 | tyrA [XNC1_1275] or MetaCyc_GHY4_1280_MONOMER | -

Genes: XNC1_RS06800, XNC1_RS09085, XNC1_RS05575, hisC, XNC1_RS16525, tyrA, MetaCyc_GHY4_1280_MONOMER